One subsystem of Path2Models BMID000000142653, a genome-scale metabolic model of Mycobacterium tuberculosis H37Rv: 5 reactions and 37 genes.
The model assigns no subsystems; reactions are grouped by the KEGG pathway of their KEGG reaction, so a group may be only a fragment of its pathway. Arrows are two-way because the pipeline did not curate directions.

1. (S)-3-Hydroxybutanoyl-CoA:NAD+ oxidoreductase, EC 1.1.1.157, 1.1.1.211, 1.1.1.35
   H(+) + NADH(2-) + acetoacetyl-CoA(4-) <=> (S)-3-hydroxybutanoyl-CoA(4-) + NAD(+)  (intracellular)
   Genes: RVBD_0860 or RVBD_0468 or RVBD_1715

2. (S)-3-Hydroxybutanoyl-CoA hydro-lyase, EC 4.2.1.-, 4.2.1.116, 4.2.1.17, 4.2.1.55
   H2O + crotonoyl-CoA(4-) <=> (S)-3-hydroxybutanoyl-CoA(4-)  (intracellular)
   Genes: RVBD_0222 or RVBD_0456c or RVBD_0632c or RVBD_0673 or RVBD_0675 or RVBD_0860 or RVBD_0905 or RVBD_0971c or RVBD_1070c or RVBD_1071c or RVBD_1141c or RVBD_1142c or RVBD_1472 or RVBD_1935c or RVBD_2486 or RVBD_2679 or RVBD_2831 or RVBD_3039c or RVBD_3373 or RVBD_3374 or RVBD_3516 or RVBD_3550 or RVBD_3774

3. Acetyl-CoA:acetyl-CoA C-acetyltransferase, EC 2.3.1.16, 2.3.1.9
   CoA + acetoacetyl-CoA(4-) <=> 2 acetyl-CoA(4-)  (intracellular)
   Genes: RVBD_0243 or RVBD_0859 or RVBD_0914c or RVBD_1074c or RVBD_1135A or RVBD_1323 or RVBD_1867 or RVBD_3523 or RVBD_3546 or RVBD_3556c

4. Glutaryl-CoA:(acceptor) 2,3-oxidoreductase (decarboxylating), EC 1.3.8.6, 1.3.99.7
   CO(2) + crotonoyl-CoA(4-) + a reduced electron-transfer flavoprotein <=> Electron-transferring flavoprotein + glutaryl-CoA(5-)  (intracellular)
   Genes: RVBD_0400c

5. Glutaryl-CoA:dihydrolipoamide S-succinyltransferase, EC 2.3.1.61
   dihydrolipoylprotein + glutaryl-CoA(5-) <=> CoA + [Dihydrolipoyllysine-residue succinyltransferase] S-glutaryldihydrolipoyllysine  (intracellular)
   Genes: RVBD_2215

Subsystem: Lysine degradation